Cardiolipin Biosynthesis CL(18:1(11Z)/18:1(11Z)/18:1(9Z)/22:6(4Z,7Z,10Z,13Z,16Z,19Z)) (SMP0094025, PW095046)

Organism: Rattus norvegicus
Category: Metabolic

Steps
1. NADH + Dihydroxyacetone phosphate + Hydrogen Ion => NAD + Glycerol 3-phosphate; catalyst: Glycerol-3-phosphate dehydrogenase [NAD(+)], cytoplasmic (Gpd1l)
2. Glycerol 3-phosphate + cis-Vaccenoyl-CoA => Coenzyme A + LPA(18:1(11Z)/0:0); catalyst: Glycerol-3-phosphate acyltransferase 2, mitochondrial (Gpat2)
3. LPA(18:1(11Z)/0:0) + cis-Vaccenoyl-CoA => Coenzyme A + PA(18:1(11Z)/18:1(11Z)); catalyst: 1-acylglycerol-3-phosphate O-acyltransferase 1
4. Transport: PA(18:1(11Z)/18:1(11Z)) [Mitochondrial Outer Membrane] => PA(18:1(11Z)/18:1(11Z)) [Mitochondrial Inner Membrane]
5. Cytidine triphosphate + PA(18:1(11Z)/18:1(11Z)) => Pyrophosphate + CDP-DG(18:1(11Z)/18:1(11Z)); catalyst: Phosphatidate cytidylyltransferase (Cds2); EC 2.7.7.41
6. CDP-DG(18:1(11Z)/18:1(11Z)) + Glycerol 3-phosphate => Cytidine monophosphate + PGP(18:1(11Z)/18:1(11Z)); catalyst: CDP-diacylglycerol--glycerol-3-phosphate 3-phosphatidyltransferase (Pgs1); EC 2.7.8.5
7. Water + PGP(18:1(11Z)/18:1(11Z)) => Phosphate + PG(18:1(11Z)/18:1(11Z)); catalyst: Phosphatidylglycerophosphatase and protein-tyrosine phosphatase 1 (Ptpmt1)
8. CDP-DG(18:1(9Z)/22:6(4Z,7Z,10Z,13Z,16Z,19Z)) + PG(18:1(11Z)/18:1(11Z)) => Cytidine monophosphate + CL(18:1(11Z)/18:1(11Z)/18:1(9Z)/22:6(4Z,7Z,10Z,13Z,16Z,19Z)); catalyst: Cardiolipin synthase (CMP-forming) (Crls1)

Linked pathways
Glycolysis via Dihydroxyacetone phosphate

Proteins
Phosphatidate cytidylyltransferase (Cds2, G3V8W2); Phosphatidylglycerophosphatase and protein-tyrosine phosphatase 1 (Ptpmt1, G3V7B6); CDP-diacylglycerol--glycerol-3-phosphate 3-phosphatidyltransferase (Pgs1, D4A5W8); Cardiolipin synthase (CMP-forming) (Crls1, Q5U2V5); Glycerol-3-phosphate dehydrogenase [NAD(+)] (Gpd1l, D3ZAP9); Glycerol-3-phosphate acyltransferase 2, mitochondrial (Gpat2, D3ZI76); 1-acylglycerol-3-phosphate O-acyltransferase 1

Metabolites
CDP-DG(18:1(11Z)/18:1(11Z)); CDP-DG(18:1(9Z)/22:6(4Z,7Z,10Z,13Z,16Z,19Z)); CL(18:1(11Z)/18:1(11Z)/18:1(9Z)/22:6(4Z,7Z,10Z,13Z,16Z,19Z)); Coenzyme A; Cytidine monophosphate; Cytidine triphosphate; Dihydroxyacetone phosphate; Glycerol 3-phosphate; Hydrogen Ion; LPA(18:1(11Z)/0:0); NAD; NADH; PA(18:1(11Z)/18:1(11Z)); PG(18:1(11Z)/18:1(11Z)); PGP(18:1(11Z)/18:1(11Z)); Phosphate; Pyrophosphate; Water; cis-Vaccenoyl-CoA

Summary
Cardiolipin (CL) is an important component of the inner mitochondrial membrane where it constitutes about 20% of the total lipid composition. It is essential for the optimal function of numerous enzymes that are involved in mitochondrial energy metabolism (Wikipedia). Cardiolipin biosynthesis occurs mainly in the mitochondria, but there also exists an alternative synthesis route for CDP-diacylglycerol that takes place in the endoplasmic reticulum. This second route may supplement this pathway. All membrane-localized enzymes are coloured dark green in the image. First, dihydroxyacetone phosphate (or glycerone phosphate) from glycolysis is used by the cytosolic enzyme glycerol-3-phosphate dehydrogenase [NAD(+)] to synthesize sn-glycerol 3-phosphate. Second, the mitochondrial outer membrane enzyme glycerol-3-phosphate acyltransferase esterifies an acyl-group to the sn-1 position of sn-glycerol 3-phosphate to form 1-acyl-sn-glycerol 3-phosphate (lysophosphatidic acid or LPA). Third, the enzyme 1-acyl-sn-glycerol-3-phosphate acyltransferase converts LPA into phosphatidic acid (PA or 1,2-diacyl-sn-glycerol 3-phosphate) by esterifying an acyl-group to the sn-2 position of the glycerol backbone. PA is then transferred to the inner mitochondrial membrane to continue cardiolipin synthesis. Fourth, magnesium-dependent phosphatidate cytidylyltransferase catalyzes the conversion of PA into CDP-diacylglycerol. Fifth, CDP-diacylglycerol--glycerol-3-phosphate 3-phosphatidyltransferase synthesizes phosphatidylglycerophosphate (PGP). Sixth, phosphatidylglycerophosphatase and protein-tyrosine phosphatase dephosphorylates PGP to form phosphatidylglycerol (PG). Last, cardiolipin synthase catalyzes the synthesis of cardiolipin by transferring a phosphatidyl group from a second CDP-diacylglycerol to PG. It requires a divalent metal cation cofactor.